A KEGG organism pathway
Organism: Chryseobacterium camelliae (Prokaryotes > Bacteria > Bacteroidota > Chryseobacterium)
Derived from the reference map by orthology, which does not show that the pathway is active here.

Reactions
  2-Hydroxy-6-ketononatrienedioate => 2-Hydroxy-2,4-pentadienoate. 2-Hydroxy-6-ketononatrienedioate + H2O <=> 2-Hydroxy-2,4-pentadienoate + Fumarate (R06789, EC 3.7.1.14). Catalysed by 2-hydroxy-6-oxonona-2,4-dienedioate hydrolase: PFY12_09100.
  Succinate + 2-Hydroxy-2,4-pentadienoate => 2-Hydroxy-6-oxonona-2,4-diene-1,9-dioate. 2-Hydroxy-2,4-pentadienoate + Succinate <=> 2-Hydroxy-6-oxonona-2,4-diene-1,9-dioate + H2O (R02603, EC 3.7.1.14). Catalysed by 2-hydroxy-6-oxonona-2,4-dienedioate hydrolase: PFY12_09100.
  epsilon-Caprolactone => 6-Hydroxyhexanoic acid. epsilon-Caprolactone + H2O <=> 6-Hydroxyhexanoic acid (R03751, EC 3.1.1.17). Catalysed by gluconolactonase: PFY12_15400.
  1-Hydroxymethylnaphthalene => 1-Naphthaldehyde. 1-Hydroxymethylnaphthalene + NAD+ <=> 1-Naphthaldehyde + NADH + H+ (R06917, EC 1.1.1.1). Catalysed by alcohol dehydrogenase, propanol-preferring: PFY12_04820.
  (2-Naphthyl)methanol => 2-Naphthaldehyde. (2-Naphthyl)methanol + NAD+ <=> 2-Naphthaldehyde + NADH + H+ (R06927, EC 1.1.1.1). Catalysed by alcohol dehydrogenase, propanol-preferring: PFY12_04820.

This pathway is Degradation of aromatic compounds - Chryseobacterium camelliae.
KEGG pathway ccab01220
Class: Pathway map
